Glucan Biosynthesis in Saccharomyces cerevisiae
Subsystem of A. niger genome-scale model (spabinger/memosys), a genome-scale metabolic model of Saccharomyces cerevisiae. It holds 4 reactions.

reaction | equation | compartment | EC | gene rule | PMID
r289: 1,3-beta-Glucan synthase | UDPglucose → 1,3-beta-D-Glucan + UDP | cytoplasm | 2.4.1.34 | - | -
r290: 1,4-alpha-Glucan branching enzyme | UDPglucose → 1,4-alphaglucan + UDP | cytoplasm | 2.4.1.18 | - | -
r291: 1,3-alpha-Glucan (Pseudonigeran) synthase | UDPglucose → Pseudonigeran (1,3-alpha-glucan) + UDP | cytoplasm | 2.4.1.- | - | -
r292: 1,3-alpha-1,4-alpha-Glucan (Nigeran) synthase | UDPglucose → Nigeran (alpha-1,3-Glucose-alpha-1,4-Glucose) + UDP | cytoplasm | 2.4.1.- | - | -